One subsystem of SRR22360832_bin.28 (ParkinsonLab/Chicken_microbiome), a genome-scale metabolic model of an organism or community that the file does not name: 3 reactions.

- ATP + CoA + Acetate → H+ + PPi + AMP + Acetyl-CoA in the cytosol. Acetate:CoA ligase (AMP-forming) (EC 6.2.1.1), no gene assigned. KEGG R00235; MetaNetX MNXR95413.
- ATP + Acetate → PPi + Acetyl adenylate in the cytosol. ATP:acetate adenylyltransferase (EC 6.2.1.1), no gene assigned. KEGG R00316; MetaNetX MNXR105307.
- CoA + Acetyl adenylate → H+ + AMP + Acetyl-CoA in the cytosol. acetyl adenylate:CoA acetyltransferase (EC 6.2.1.1), no gene assigned. KEGG R00236; MetaNetX MNXR105304.

Subsystem: cis-genanyl-CoA degradation